Pathway: Biosynthesis of nucleotide sugars - Pseudoalteromonas sp. A25
KEGG pathway psaz01250
Organism: Pseudoalteromonas sp. A25 (Prokaryotes > Bacteria > other Gammaproteobacteria > Pseudoalteromonas)
Projected from a reference pathway through KEGG orthologs, so not all of it need apply to this organism.
Class: Pathway map

UDP-MurNAc biosynthesis, Fru-6P => UDP-MurNAc (module M00995, complete in this genome):
(1) D-Fructose 6-phosphate => D-Glucosamine 6-phosphate. L-Glutamine + D-Fructose 6-phosphate <=> L-Glutamate + D-Glucosamine 6-phosphate (R00768, EC 2.6.1.16). Catalysed by glutamine---fructose-6-phosphate transaminase (isomerizing): glmS (PA25_32030).
(2) D-Glucosamine 6-phosphate => alpha-D-Glucosamine 1-phosphate. alpha-D-Glucosamine 1-phosphate <=> D-Glucosamine 6-phosphate (R02060, EC 5.4.2.10). Catalysed by phosphoglucosamine mutase: glmM (PA25_11440).
(3) alpha-D-Glucosamine 1-phosphate => N-Acetyl-alpha-D-glucosamine 1-phosphate. Acetyl-CoA + alpha-D-Glucosamine 1-phosphate <=> CoA + N-Acetyl-alpha-D-glucosamine 1-phosphate (R05332, EC 2.3.1.157). Catalysed by bifunctional UDP-N-acetylglucosamine pyrophosphorylase / glucosamine-1-phosphate N-acetyltransferase: glmU (PA25_32140).
(4) N-Acetyl-alpha-D-glucosamine 1-phosphate => UDP-N-acetyl-alpha-D-glucosamine. UTP + N-Acetyl-alpha-D-glucosamine 1-phosphate <=> Diphosphate + UDP-N-acetyl-alpha-D-glucosamine (R00416, EC 2.7.7.23). Catalysed by bifunctional UDP-N-acetylglucosamine pyrophosphorylase / glucosamine-1-phosphate N-acetyltransferase: glmU.
(5) UDP-N-acetyl-alpha-D-glucosamine => UDP-N-acetyl-3-(1-carboxyvinyl)-D-glucosamine. Phosphoenolpyruvate + UDP-N-acetyl-alpha-D-glucosamine <=> UDP-N-acetyl-3-(1-carboxyvinyl)-D-glucosamine + Orthophosphate (R00660, EC 2.5.1.7). Catalysed by UDP-N-acetylglucosamine 1-carboxyvinyltransferase: murA (PA25_02960).
(6) UDP-N-acetyl-3-(1-carboxyvinyl)-D-glucosamine => UDP-N-acetylmuramate. UDP-N-acetylmuramate + NAD+ <=> UDP-N-acetyl-3-(1-carboxyvinyl)-D-glucosamine + NADH + H+ (R03191, EC 1.3.1.98). Catalysed by UDP-N-acetylmuramate dehydrogenase: murB (PA25_31300). Alternatively: UDP-N-acetylmuramate + NADP+ <=> UDP-N-acetyl-3-(1-carboxyvinyl)-D-glucosamine + NADPH + H+ (R03192, EC 1.3.1.98). Catalysed by UDP-N-acetylmuramate dehydrogenase: murB.

UDP-MurNAc biosynthesis, anhMurNAc => UDP-MurNAc (module M00996, complete in this genome):
(1) 1,6-Anhydro-N-acetyl-beta-muramate => N-Acetylmuramic acid 6-phosphate. ATP + 1,6-Anhydro-N-acetyl-beta-muramate + H2O <=> ADP + N-Acetylmuramic acid 6-phosphate (R12755, EC 2.7.1.170). Catalysed by anhydro-N-acetylmuramic acid kinase: anmK (PA25_36320).
(2) N-Acetylmuramic acid 6-phosphate => N-Acetylmuramate. N-Acetylmuramic acid 6-phosphate + H2O <=> N-Acetylmuramate + Orthophosphate (R11785, EC 3.1.3.105). Catalysed by N-acetyl-D-muramate 6-phosphate phosphatase: PA25_17000.
(3) N-Acetylmuramate => N-Acetylmuramic acid alpha-1-phosphate. N-Acetylmuramate + ATP <=> N-Acetylmuramic acid alpha-1-phosphate + ADP (R11024, EC 2.7.1.221). Catalysed by N-acetylmuramate 1-kinase: PA25_08020.
(4) N-Acetylmuramic acid alpha-1-phosphate => UDP-N-acetylmuramate. N-Acetylmuramic acid alpha-1-phosphate + UTP <=> UDP-N-acetylmuramate + Diphosphate (R11025, EC 2.7.7.99). Catalysed by N-acetyl-alpha-D-muramate 1-phosphate uridylyltransferase: mpg1 (PA25_08030).

UDP-Glc biosynthesis, Glc => UDP-Glc (module M00549, complete in this genome):
(1) alpha-D-Glucose => alpha-D-Glucose 6-phosphate. ATP + alpha-D-Glucose <=> ADP + alpha-D-Glucose 6-phosphate (R01786, EC 2.7.1.2). Catalysed by glucokinase: glk (PA25_12540).
(2) alpha-D-Glucose 6-phosphate => D-Glucose 1-phosphate. D-Glucose 1-phosphate <=> alpha-D-Glucose 6-phosphate (R00959, EC 5.4.2.2). Catalysed by phosphoglucomutase: pgm (PA25_15260).
(3) D-Glucose 1-phosphate => UDP-glucose. UTP + D-Glucose 1-phosphate <=> Diphosphate + UDP-glucose (R00289, EC 2.7.7.9). Catalysed by UTP--glucose-1-phosphate uridylyltransferase: galU_1 (PA25_10310), galU_2 (PA25_26200).

UDP-QuiNAc biosynthesis, UDP-GlcNAc => UDP-QuiNAc (module M01009, complete in this genome):
(1) UDP-N-acetyl-alpha-D-glucosamine => UDP-2-acetamido-4-dehydro-2,6-dideoxyglucose. UDP-N-acetyl-alpha-D-glucosamine <=> UDP-2-acetamido-4-dehydro-2,6-dideoxyglucose + H2O (R10266, EC 4.2.1.135). Catalysed by UDP-N-acetylglucosamine 4,6-dehydratase: wbfY (PA25_04190); UDP-N-acetylglucosamine 4,6-dehydratase: PA25_03940.
(2) UDP-2-acetamido-4-dehydro-2,6-dideoxyglucose => UDP-2-acetamido-2,6-dideoxy-alpha-D-glucose. UDP-2-acetamido-4-dehydro-2,6-dideoxyglucose + NADPH + H+ <=> UDP-2-acetamido-2,6-dideoxy-alpha-D-glucose + NADP+ (R12556, EC 1.1.1.426). Catalysed by UDP-N-acetyl-alpha-D-quinovosamine dehydrogenase: PA25_04170. Alternatively: UDP-2-acetamido-4-dehydro-2,6-dideoxyglucose + NADH + H+ <=> UDP-2-acetamido-2,6-dideoxy-alpha-D-glucose + NAD+ (R12760, EC 1.1.1.426). Catalysed by UDP-N-acetyl-alpha-D-quinovosamine dehydrogenase: PA25_04170.

UDP-ManNAcA biosynthesis, UDP-GlcNAc => UDP-ManNAcA (module M01014, complete in this genome):
(1) UDP-N-acetyl-alpha-D-glucosamine <=> UDP-N-acetyl-D-mannosamine (R00420, EC 5.1.3.14). Catalysed by UDP-N-acetylglucosamine 2-epimerase (non-hydrolysing): PA25_03920, PA25_26190.
(2) UDP-N-acetyl-D-mannosamine => UDP-N-acetyl-D-mannosaminouronate. UDP-N-acetyl-D-mannosamine + 2 NAD+ + H2O <=> UDP-N-acetyl-D-mannosaminouronate + 2 NADH + 2 H+ (R03317, EC 1.1.1.336). Catalysed by UDP-N-acetyl-D-mannosaminuronic acid dehydrogenase: wecC_1 (PA25_03930), wecC_2 (PA25_26180).

ADP-LDmanHep biosynthesis, sedoheptulose-7P => ADP-LDmanHep (module M00064, partly present):
(1) Sedoheptulose 7-phosphate <=> D-glycero-beta-D-manno-Heptose 7-phosphate (R05645, EC 5.3.1.28). Catalysed by D-sedoheptulose 7-phosphate isomerase: gmhA (PA25_07570).
(2) D-glycero-beta-D-manno-Heptose 7-phosphate => D-glycero-beta-D-manno-Heptose 1,7-bisphosphate. ATP + D-glycero-beta-D-manno-Heptose 7-phosphate <=> ADP + D-glycero-beta-D-manno-Heptose 1,7-bisphosphate (R05646, EC 2.7.1.167). Catalysed by D-beta-D-heptose 7-phosphate kinase / D-beta-D-heptose 1-phosphate adenosyltransferase: hldE (PA25_07580).
(3) D-glycero-beta-D-manno-Heptose 1,7-bisphosphate => D-glycero-beta-D-manno-Heptose 1-phosphate. D-glycero-beta-D-manno-Heptose 1,7-bisphosphate + H2O <=> D-glycero-beta-D-manno-Heptose 1-phosphate + Orthophosphate (R05647, EC 3.1.3.82). Catalysed by D-glycero-D-manno-heptose 1,7-bisphosphate phosphatase: gmhB (PA25_07610).
(4) D-glycero-beta-D-manno-Heptose 1-phosphate => ADP-D-glycero-beta-D-manno-heptose. ATP + D-glycero-beta-D-manno-Heptose 1-phosphate <=> Diphosphate + ADP-D-glycero-beta-D-manno-heptose (R05644, EC 2.7.7.70). Catalysed by D-beta-D-heptose 7-phosphate kinase / D-beta-D-heptose 1-phosphate adenosyltransferase: hldE.
(5) ADP-D-glycero-beta-D-manno-heptose => ADP-L-glycero-beta-D-manno-heptose. Reaction R05176. No gene is listed for this step.

UDP-ManNAc3NAcA biosynthesis, UDP-GlcNAc => UDP-ManNAc3NAcA (module M01035, partly present):
(1) UDP-N-acetyl-alpha-D-glucosamine => UDP-N-acetyl-2-amino-2-deoxy-D-glucuronate. UDP-N-acetyl-alpha-D-glucosamine + 2 NAD+ + H2O <=> UDP-N-acetyl-2-amino-2-deoxy-D-glucuronate + 2 NADH + 2 H+ (R00421, EC 1.1.1.136). Catalysed by UDP-N-acetyl-D-glucosamine/UDP-N-acetyl-D-galactosamine dehydrogenase: wbpA (PA25_03810).
(2) UDP-N-acetyl-2-amino-2-deoxy-D-glucuronate => UDP-2-acetamido-2-deoxy-alpha-D-ribo-hex-3-uluronate. UDP-N-acetyl-2-amino-2-deoxy-D-glucuronate + NAD+ <=> UDP-2-acetamido-2-deoxy-alpha-D-ribo-hex-3-uluronate + NADH + H+ (R10140, EC 1.1.1.335). Catalysed by UDP-N-acetyl-2-amino-2-deoxyglucuronate dehydrogenase: wbpB (PA25_03820).
(3) UDP-2-acetamido-2-deoxy-alpha-D-ribo-hex-3-uluronate => UDP-2-acetamido-3-amino-2,3-dideoxy-alpha-D-glucuronate. UDP-2-acetamido-2-deoxy-alpha-D-ribo-hex-3-uluronate + L-Glutamate <=> UDP-2-acetamido-3-amino-2,3-dideoxy-alpha-D-glucuronate + 2-Oxoglutarate (R10141, EC 2.6.1.98). Catalysed by UDP-2-acetamido-2-deoxy-ribo-hexuluronate aminotransferase: PA25_03840.
(4) UDP-2-acetamido-3-amino-2,3-dideoxy-alpha-D-glucuronate => UDP-2,3-diacetamido-2,3-dideoxy-alpha-D-glucuronate. Acetyl-CoA + UDP-2-acetamido-3-amino-2,3-dideoxy-alpha-D-glucuronate <=> CoA + UDP-2,3-diacetamido-2,3-dideoxy-alpha-D-glucuronate (R10100, EC 2.3.1.201). Catalysed by UDP-2-acetamido-3-amino-2,3-dideoxy-glucuronate N-acetyltransferase: wbpD (PA25_03830).
(5) UDP-2,3-diacetamido-2,3-dideoxy-alpha-D-glucuronate => UDP-2,3-diacetamido-2,3-dideoxy-alpha-D-mannuronate. Reaction R09600. No gene is listed for this step.

CMP-KDO biosynthesis, ribulose-5P => CMP-KDO (module M00063, partly present):
(1) D-Ribulose 5-phosphate => D-Arabinose 5-phosphate. D-Arabinose 5-phosphate <=> D-Ribulose 5-phosphate (R01530, EC 5.3.1.13). Catalysed by arabinose-5-phosphate isomerase: kdsD (PA25_02880).
(2) D-Arabinose 5-phosphate => 3-Deoxy-D-manno-octulosonate 8-phosphate. 3-Deoxy-D-manno-octulosonate 8-phosphate + Orthophosphate <=> Phosphoenolpyruvate + D-Arabinose 5-phosphate + H2O (R03254, EC 2.5.1.55). Catalysed by 2-dehydro-3-deoxyphosphooctonate aldolase (KDO 8-P synthase): kdsA (PA25_23690).
(3) 3-Deoxy-D-manno-octulosonate 8-phosphate => 3-Deoxy-D-manno-octulosonate. Reaction R03350. No gene is listed for this step.
(4) 3-Deoxy-D-manno-octulosonate => CMP-3-deoxy-D-manno-octulosonate. CTP + 3-Deoxy-D-manno-octulosonate <=> Diphosphate + CMP-3-deoxy-D-manno-octulosonate (R03351, EC 2.7.7.38). Catalysed by 3-deoxy-manno-octulosonate cytidylyltransferase (CMP-KDO synthetase): PA25_31890.

GDP-DDmanHep biosynthesis, sedoheptulose-7P => GDP-DDmanHep (module M01028, partly present):
(1) Sedoheptulose 7-phosphate <=> D-glycero-alpha-D-manno-Heptose 7-phosphate (R09769, EC 5.3.1.28). Catalysed by D-sedoheptulose 7-phosphate isomerase: gmhA.
(2) D-glycero-alpha-D-manno-Heptose 7-phosphate => D-glycero-alpha-D-manno-Heptose 1,7-bisphosphate. Reaction R09770. No gene is listed for this step.
(3) D-glycero-alpha-D-manno-Heptose 1,7-bisphosphate => D-glycero-alpha-D-manno-Heptose 1-phosphate. D-glycero-alpha-D-manno-Heptose 1,7-bisphosphate + H2O <=> D-glycero-alpha-D-manno-Heptose 1-phosphate + Orthophosphate (R09771, EC 3.1.3.83). Catalysed by D-glycero-D-manno-heptose 1,7-bisphosphate phosphatase: gmhB.
(4) D-glycero-alpha-D-manno-Heptose 1-phosphate => GDP-D-glycero-alpha-D-manno-heptose. Reaction R09772. No gene is listed for this step.

GDP-Man biosynthesis, Man => GDP-Man (module M01015, partly present):
(1) D-Mannose => D-Mannose 6-phosphate. Reaction R01326. No gene is listed for this step.
(2) D-Mannose 6-phosphate <=> D-Mannose 1-phosphate (R01818, EC 5.4.2.8). Catalysed by phosphomannomutase: PA25_26050.
(3) D-Mannose 1-phosphate => GDP-mannose. GTP + D-Mannose 1-phosphate <=> Diphosphate + GDP-mannose (R00885, EC 2.7.7.13). Catalysed by mannose-1-phosphate guanylyltransferase: manC (PA25_26060).

Further reactions:
  UDP-N-acetyl-alpha-D-glucosamine => UDP-2-acetamido-2,6-dideoxy-beta-L-arabino-hexos-4-ulose. UDP-N-acetyl-alpha-D-glucosamine <=> UDP-2-acetamido-2,6-dideoxy-beta-L-arabino-hexos-4-ulose + H2O (R09697, EC 4.2.1.115). Catalysed by UDP-N-acetylglucosamine 4,6-dehydratase: PA25_10850; UDP-N-acetylglucosamine 4,6-dehydratase: PA25_03940.
  UDP-2-acetamido-2,6-dideoxy-beta-L-arabino-hexos-4-ulose => UDP-4-amino-4,6-dideoxy-N-acetyl-beta-L-idosamine. UDP-2-acetamido-2,6-dideoxy-beta-L-arabino-hexos-4-ulose + L-Glutamate <=> UDP-4-amino-4,6-dideoxy-N-acetyl-beta-L-idosamine + 2-Oxoglutarate (R12606, EC 2.6.1.-). Catalysed by UDP-4-amino-4,6-dideoxy-N-acetyl-beta-L-idosamine transaminase / UDP-N-acetylbacillosamine transaminase: PA25_03950.
  UDP-2-acetamido-4-dehydro-2,6-dideoxyglucose => UDP-2-acetamido-4-amino-2,4,6-trideoxy-alpha-D-glucose. UDP-2-acetamido-4-amino-2,4,6-trideoxy-alpha-D-glucose + 2-Oxoglutarate <=> UDP-2-acetamido-4-dehydro-2,6-dideoxyglucose + L-Glutamate (R04529, EC 2.6.1.34). Catalysed by UDP-4-amino-4,6-dideoxy-N-acetyl-beta-L-idosamine transaminase / UDP-N-acetylbacillosamine transaminase: PA25_03950.
  dTDP-4-dehydro-beta-L-rhamnose => dTDP-L-rhamnose. dTDP-L-rhamnose + NADP+ <=> dTDP-4-dehydro-beta-L-rhamnose + NADPH + H+ (R02777, EC 1.1.1.133). Catalysed by dTDP-4-dehydrorhamnose reductase: PA25_00660.
  UDP-N-acetyl-D-galactosamine => UDP-N-acetyl-D-galactosaminuronic acid. UDP-N-acetyl-D-galactosamine + 2 NAD+ + H2O <=> UDP-N-acetyl-D-galactosaminuronic acid + 2 NADH + 2 H+ (R06894, EC 1.1.1.-). Catalysed by UDP-N-acetyl-D-glucosamine/UDP-N-acetyl-D-galactosamine dehydrogenase: wbpA.
  UDP-glucose => UDP-glucuronate. UDP-glucose + H2O + 2 NAD+ <=> UDP-glucuronate + 2 NADH + 2 H+ (R00286, EC 1.1.1.22). Catalysed by UDPglucose 6-dehydrogenase: PA25_03870, PA25_16340.
  UDP-glucose <=> UDP-alpha-D-galactose (R00291, EC 5.1.3.2). Catalysed by UDP-glucose 4-epimerase: galE-1 (PA25_29210).
  D-Glucose 1-phosphate => ADP-glucose. ATP + D-Glucose 1-phosphate <=> Diphosphate + ADP-glucose (R00948, EC 2.7.7.27). Catalysed by glucose-1-phosphate adenylyltransferase: glgC (PA25_32680).
  alpha-D-Glucose 6-phosphate <=> D-Fructose 6-phosphate (R13199, EC 5.3.1.9). Catalysed by glucose-6-phosphate isomerase: pgi (PA25_11670).
  N-Acetyl-D-glucosamine => N-Acetyl-alpha-D-glucosamine 1-phosphate. N-Acetyl-D-glucosamine + ATP <=> N-Acetyl-alpha-D-glucosamine 1-phosphate + ADP (R08968, EC 2.7.1.162, 2.7.1.-). Catalysed by N-acetylmuramate 1-kinase: PA25_08020.
  D-Fructose => D-Fructose 6-phosphate. ATP + D-Fructose <=> ADP + D-Fructose 6-phosphate (R00760, EC 2.7.1.4). Catalysed by fructokinase: scrK (PA25_28770).

Modules complete in this genome:
  UDP-Glc biosynthesis, Glc => UDP-Glc (M00549)
  UDP-GlcNAc biosynthesis, prokaryotes, Fru-6P => UDP-GlcNAc (M00909)
  UDP-MurNAc biosynthesis, Fru-6P => UDP-MurNAc (M00995)
  UDP-QuiNAc biosynthesis, UDP-GlcNAc => UDP-QuiNAc (M01009)
  UDP-ManNAcA biosynthesis, UDP-GlcNAc => UDP-ManNAcA (M01014)
  UDP-MurNAc biosynthesis, anhMurNAc => UDP-MurNAc (M00996)
